AGORA2 Lactobacillus paracasei UCD174: Histidine metabolism
Organism: Lactobacillus paracasei UCD174
15 reactions and 18 genes.
Reactions are grouped by the subsystem they have in other AGORA2 strains.

1. ATP phosphoribosyltransferase (ATPPRT), EC 2.4.2.17
   ATP + 5-Phospho-alpha-D-ribose 1-diphosphate -> Diphosphate + 1-(5-Phosphoribosyl)-ATP  (cytoplasm)
   Genes: 1051659.3.1573_1.peg or 1051659.3.1574_2.peg

2. phosphoribosyl-ATP pyrophosphatase (PRATPP), EC 3.6.1.31
   Water + 1-(5-Phosphoribosyl)-ATP -> proton + Diphosphate + 1-(5-Phosphoribosyl)-AMP  (cytoplasm)
   Genes: 1051659.3.1565_4.peg or 1051659.3.1566_4.peg

3. phosphoribosyl-AMP cyclohydrolase (PRAMPC), EC 3.5.4.19
   Water + 1-(5-Phosphoribosyl)-AMP -> 1-(5-Phosphoribosyl)-5-[(5-phosphoribosylamino)methylideneamino]imidazole-4-carboxamide  (cytoplasm)
   Genes: 1051659.3.1567_5.peg

4. 1-(5-phosphoribosyl)-5-[(5-phosphoribosylamino)methylideneamino)imidazole-4-carboxamide isomerase (PRMICI), EC 5.3.1.16
   1-(5-Phosphoribosyl)-5-[(5-phosphoribosylamino)methylideneamino]imidazole-4-carboxamide <-> 5-[(5-phospho-1-deoxyribulos-1-ylamino)methylideneamino]-1-(5-phosphoribosyl)imidazole-4-carboxamide  (cytoplasm)
   Genes: 1051659.3.1569_6.peg

5. Imidazole-glycerol-3-phosphate synthase (IG3PS), EC 2.4.2.-
   L-glutamine + 5-[(5-phospho-1-deoxyribulos-1-ylamino)methylideneamino]-1-(5-phosphoribosyl)imidazole-4-carboxamide -> 5-Amino-1-(5-Phospho-D-ribosyl)imidazole-4-carboxamide + D-erythro-1-(Imidazol-4-yl)glycerol 3-phosphate + L-glutamate + proton  (cytoplasm)
   Genes: 1051659.3.1570_7.peg

6. imidazoleglycerol-phosphate dehydratase (IGPDH), EC 4.2.1.19
   D-erythro-1-(Imidazol-4-yl)glycerol 3-phosphate -> Water + 3-(Imidazol-4-yl)-2-oxopropyl phosphate  (cytoplasm)
   Genes: 1051659.3.1571_8.peg

7. Histidinol-phosphate aminotransferase (EC 2.6.1.9) (HSTPTr)
   2-Oxoglutarate + L-Histidinol phosphate <-> L-glutamate + 3-(Imidazol-4-yl)-2-oxopropyl phosphate  (cytoplasm)
   Genes: 1051659.3.1564_9.peg or 1051659.3.1575_9.peg

8. Nforglu[c] amidohydrolase (NFORGLUAH), EC 3.5.1.68
   Water + N-Formyl-L-glutamate <-> Formate + L-glutamate  (cytoplasm)
   Genes: LCAUCD174_RS06610

9. formimidoylglutamase (FGLU), EC 3.5.3.8
   N-Formimidoyl-L-glutamate + Water + proton -> Formamide + L-glutamate  (cytoplasm)
   Genes: LCAUCD174_RS05625

10. histidinol-phosphatase (HISTP), EC 3.1.3.15
   Water + L-Histidinol phosphate -> L-Histidinol + hydrogenphosphate  (cytoplasm)
   Genes: 1051659.3.1295_11.peg

11. histidinol dehydrogenase (HISTD), EC 1.1.1.23
   Water + L-Histidinol + 2 Nicotinamide adenine dinucleotide -> 3 proton + L-histidine + 2 Nicotinamide adenine dinucleotide - reduced  (cytoplasm)
   Genes: 1051659.3.1572_15.peg

12. L-histidinol:NAD+ oxidoreductase (HISTDOX)
   L-Histidinol + Nicotinamide adenine dinucleotide <-> proton + L-Histidinal + Nicotinamide adenine dinucleotide - reduced  (cytoplasm)
   Genes: LCAUCD174_RS07150 or WP_003594468.1 or LCAUCD174_RS07150 or WP_003594468.1

13. L-histidinal:NAD+ oxidoreductase (HISTLOX)
   Water + L-Histidinal + Nicotinamide adenine dinucleotide -> 2 proton + L-histidine + Nicotinamide adenine dinucleotide - reduced  (cytoplasm)
   Genes: WP_003594468.1 or LCAUCD174_RS07150 or WP_003594468.1 or LCAUCD174_RS07150

14. Imidazole Acetaldeyde Dehydrogenase (IMACTD), EC 1.2.1.3
   Water + imidazole-4-acetaldehyde + Nicotinamide adenine dinucleotide -> 2 proton + imidazol-4-ylacetate + Nicotinamide adenine dinucleotide - reduced  (cytoplasm)
   Genes: WP_003588856.1

15. Urocanase (URCN), EC 4.2.1.49
   Water + Urocanate -> 4-Imidazolone-5-propanoate  (cytoplasm)
   Genes: WP_003596620.1